Sialic Acid Metabolism in Bradyrhizobium diazoefficiens USDA 110
Subsystem of Bradyrhizobium_japonicum_USDA_110_SEED_model (yw595/SEED), a genome-scale metabolic model of Bradyrhizobium diazoefficiens USDA 110. It holds 7 reactions and 11 genes.

1. Acetyl-CoA:D-glucosamine-1-phosphate N-acetyltransferase, EC 2.3.1.4
   Acetyl-CoA + D-Glucosamine1-phosphate => CoA + H+ + N-Acetyl-D-glucosamine1-phosphate  (cytosol)
   Genes: peg.4608

2. UTP:N-acetyl-alpha-D-glucosamine-1-phosphate uridylyltransferase, EC 2.7.7.23
   UTP + N-Acetyl-D-glucosamine1-phosphate <=> PPi + UDP-N-acetylglucosamine  (cytosol)
   Genes: peg.4608

3. UDP-N-acetyl-D-glucosamine 2-epimerase, EC 5.1.3.14
   UDP-N-acetylglucosamine <=> UDP-N-acetyl-D-mannosamine  (cytosol)
   Genes: (peg.5991) or (peg.6307)

4. D-Glucosamine 1-phosphate 1,6-phosphomutase, EC 5.4.2.2
   D-Glucosamine1-phosphate <=> D-Glucosamine phosphate  (cytosol)
   Genes: (peg.7408) or (peg.8126) or (peg.8272)

5. N-Acetylneuraminate pyruvate-lyase (pyruvate-phosphorylating), EC 2.5.1.56
   H2O + Phosphoenolpyruvate + N-Acetyl-D-mannosamine => Phosphate + H+ + Neu5Ac  (cytosol)
   Genes: (peg.5971) or (peg.5992 and peg.5993)

6. N-Acetylneuraminate pyruvate-lyase, EC 2.7.1.59, 4.1.3.3, 4.2.1.66
   Neu5Ac <=> Pyruvate + N-Acetyl-D-mannosamine  (cytosol)
   Genes: peg.3884

7. CTP:N-acylneuraminate cytidylyltransferase, EC 2.7.7.43
   CTP + Neu5Ac => PPi + CMP-N-acetylneuraminate  (cytosol)
   Genes: peg.5972